A KEGG organism pathway
Organism: Rhodococcus pyridinivorans TG9 (Prokaryotes > Bacteria > Actinomycetota > Rhodococcus)
Derived from the reference map by orthology, which does not show that the pathway is active here.

## Reaction sequence 1
(1) Phosphatidate => CDP-diacylglycerol. CTP + Phosphatidate <=> Diphosphate + CDP-diacylglycerol (R01799, EC 2.7.7.41). Catalysed by phosphatidate cytidylyltransferase: CEJ39_11890.
(2) CDP-diacylglycerol => Phosphatidylserine. CDP-diacylglycerol + L-Serine <=> CMP + Phosphatidylserine (R01800, EC 2.7.8.8). Catalysed by CDP-diacylglycerol---serine O-phosphatidyltransferase: CEJ39_20890.
(3) Phosphatidylserine => Phosphatidylethanolamine. Phosphatidylserine <=> Phosphatidylethanolamine + CO2 (R02055, EC 4.1.1.65). Catalysed by phosphatidylserine decarboxylase: CEJ39_20885.

## Further reactions
- sn-Glycero-3-phosphocholine => sn-Glycerol 3-phosphate + Choline. sn-Glycero-3-phosphocholine + H2O <=> Choline + sn-Glycerol 3-phosphate (R01030, EC 3.1.4.46). Catalysed by glycerophosphoryl diester phosphodiesterase: CEJ39_03625.
- sn-Glycerol 3-phosphate <=> Glycerone phosphate. sn-Glycerol 3-phosphate + NAD+ <=> Glycerone phosphate + NADH + H+ (R00842, EC 1.1.1.94). Catalysed by glycerol-3-phosphate dehydrogenase (NAD(P)+): CEJ39_01015, CEJ39_17550.
- 1-Acyl-sn-glycerol 3-phosphate => Phosphatidate. Phosphatidate + CoA <=> 1-Acyl-sn-glycerol 3-phosphate + Acyl-CoA (R02241, EC 2.3.1.51). Catalysed by 1-acyl-sn-glycerol-3-phosphate acyltransferase: CEJ39_16530.
- sn-Glycerol 3-phosphate <=> Glycerone phosphate. sn-Glycerol 3-phosphate + NADP+ <=> Glycerone phosphate + NADPH + H+ (R00844, EC 1.1.1.94). Catalysed by glycerol-3-phosphate dehydrogenase (NAD(P)+): CEJ39_01015, CEJ39_17550.
- sn-Glycerol 3-phosphate <=> Glycerone phosphate. sn-Glycerol 3-phosphate + FAD <=> Glycerone phosphate + FADH2 (R00848, EC 1.1.5.3). Catalysed by glycerol-3-phosphate dehydrogenase: CEJ39_18810.
- sn-Glycerol 3-phosphate => 1-Acyl-sn-glycerol 3-phosphate. sn-Glycerol 3-phosphate + Acyl-CoA <=> 1-Acyl-sn-glycerol 3-phosphate + CoA (R00851, EC 2.3.1.15). Catalysed by glycerol-3-phosphate O-acyltransferase: CEJ39_06695.
- Ethanolamine <=> Acetaldehyde. Ethanolamine <=> Acetaldehyde + Ammonia (R00749, EC 4.3.1.7). Catalysed by ethanolamine ammonia-lyase large subunit: CEJ39_00630; ethanolamine ammonia-lyase small subunit: CEJ39_00625.
- sn-Glycero-3-phosphoethanolamine => Ethanolamine + sn-Glycerol 3-phosphate. sn-Glycero-3-phosphoethanolamine + H2O <=> Ethanolamine + sn-Glycerol 3-phosphate (R01470, EC 3.1.4.46). Catalysed by glycerophosphoryl diester phosphodiesterase: CEJ39_03625.
- CDP-diacylglycerol => Phosphatidylglycerophosphate. CDP-diacylglycerol + sn-Glycerol 3-phosphate <=> CMP + Phosphatidylglycerophosphate (R01801, EC 2.7.8.5). Catalysed by CDP-diacylglycerol---glycerol-3-phosphate 3-phosphatidyltransferase: pgsA (CEJ39_12220).
- CDP-diacylglycerol + Phosphatidylglycerol => Cardiolipin. Phosphatidylglycerol + CDP-diacylglycerol <=> Cardiolipin + CMP (R02030, EC 2.7.8.41). Catalysed by cardiolipin synthase (CMP-forming): CEJ39_15335.

The pathway described above: Glycerophospholipid metabolism - Rhodococcus pyridinivorans TG9
KEGG pathway rby00564
Class: Metabolism > Lipid metabolism

## Modules complete in this genome
- Phosphatidylethanolamine (PE) biosynthesis, PA => PS => PE (M00093)
